AGORA2 Escherichia coli P0299438 4: Plant polysaccharide degradation
Organism: Escherichia coli P0299438 4
3 reactions and 1 gene.

1. a-galactosidase (melibiose) (GALS3), EC 3.2.1.22
   H2O + Melibiose → D-Galactose + D-glucose  (cytosol)
   Genes: ECP02994384_RS23665

2. a-galactosidase (stachyose) (STYSGH), EC 3.2.1.22
   H2O + Stachyose ⇌ D-Galactose + Raffinose  (cytosol)
   Genes: ECP02994384_RS23665

3. Raffinose galactohydrolase (RAFGH), EC 3.2.1.22
   H2O + Raffinose → D-Galactose + Sucrose  (cytosol)
   Genes: ECP02994384_RS23665